KBase model GCF_000023825.1: genome-scale metabolic model of Pedobacter heparinus DSM 2366

The model has 1109 reactions, 1017 metabolites and 749 genes. Metabolites by compartment: cytosol 942, extracellular space 75.
The model file names no subsystems; reactions are grouped by the subsystem or pathway that their identifiers have in BiGG, VMH, KEGG or MetaCyc, so a group may be only a fragment of its pathway.

Subsystems (reactions, genes):
- Reactions with no subsystem: 232, 194
- Exchange and demand reactions: 78, 0
- Transport: 54, 31
- Purine metabolism: 50, 33
- Glycerophospholipid metabolism: 49, 17
- Pyrimidine metabolism: 41, 38
- Fatty acid biosynthesis: 36, 27
- Porphyrin and chlorophyll metabolism: 22, 15
- Valine, leucine and isoleucine degradation: 20, 16
- Glycolysis / Gluconeogenesis: 20, 27
- Arginine and proline metabolism: 20, 16
- Glycine, serine and threonine metabolism: 20, 30
- Phenylalanine, tyrosine and tryptophan biosynthesis: 19, 18
- Fatty acid elongation: 18, 6
- Lipopolysaccharide biosynthesis: 18, 11
- Transport, Inner Membrane: 16, 21
- Histidine metabolism: 15, 15
- Alanine, aspartate and glutamate metabolism: 15, 17
- Folate biosynthesis: 14, 12
- Terpenoid backbone biosynthesis: 14, 8
- Pentose phosphate pathway: 14, 22
- Cysteine and methionine metabolism: 13, 15
- Pentose and glucuronate interconversions: 13, 12
- Nicotinate and nicotinamide metabolism: 13, 12
- Ubiquinone and other terpenoid-quinone biosynthesis: 13, 6
- Amino sugar and nucleotide sugar metabolism: 12, 34
- Citrate cycle (TCA cycle): 11, 11
- Pantothenate and CoA biosynthesis: 11, 8
- Pyruvate metabolism: 10, 13
- Lipopolysaccharide Biosynthesis / Recycling: 10, 0
- Fructose and mannose metabolism: 9, 9
- Riboflavin metabolism: 9, 5
- Valine, leucine and isoleucine biosynthesis: 9, 6
- Vitamin B6 metabolism: 8, 10
- Lysine biosynthesis: 8, 5
- Streptomycin biosynthesis: 7, 13
- One carbon pool by folate: 7, 7
- Galactose metabolism: 7, 12
- Glyoxylate and dicarboxylate metabolism: 7, 9
- Starch and sucrose metabolism: 6, 10
- Peptidoglycan biosynthesis: 5, 3
- Oxidative Phosphorylation: 5, 9
- Thiamine metabolism: 5, 5
- Inorganic Ion Transport and Metabolism: 5, 6
- Fatty Acid Degradation: 5, 8
- beta-Alanine metabolism: 5, 7
- Cofactor and Prosthetic Group Biosynthesis: 4, 7
- Methane metabolism: 4, 6
- Phenylalanine metabolism: 4, 6
- Carotenoid biosynthesis: 3, 1
- Inositol phosphate metabolism: 3, 2
- Citric Acid Cycle: 3, 5
- Propanoate metabolism: 3, 1
- D-Glutamine and D-glutamate metabolism: 3, 5
- Glutathione metabolism: 3, 7
- Biotin metabolism: 3, 4
- Glycerolipid metabolism: 3, 5
- Cysteine Metabolism: 2, 4
- Alternate Carbon Metabolism: 2, 12
- Transport, Vacuolar: 2, 1
- Nitrogen metabolism: 2, 2
- Carbon fixation in photosynthetic organisms: 2, 7
- Aminobenzoate degradation: 2, 5
- Sulfur metabolism: 2, 1
- superpathway of chorismate metabolism: 2, 1
- Lysine degradation: 2, 3
- adenosylcobalamin biosynthesis II (aerobic): 2, 1
- D-Alanine metabolism: 2, 1
- aerobic respiration I (cytochrome c): 2, 5
- Synthesis and degradation of ketone bodies: 2, 3
- long-chain fatty acid activation: 2, 5
- Valine, leucine, and isoleucine metabolism: 2, 1
- Tryptophan metabolism: 2, 3
- Lipid A-core biosynthesis (E. coli K-12): 2, 0
- Benzoate degradation: 1, 1
- superpathway of (Kdo)2-lipid A biosynthesis: 1, 1
- (aminomethyl)phosphonate degradation: 1, 2
- Methionine Metabolism: 1, 1
- Amino acids and related molecules: 1, 1
- Purine and Pyrimidine Biosynthesis: 1, 1
- Transport, extracellular: 1, 1
- Cyanoamino acid metabolism: 1, 1
- glycerol degradation I: 1, 1
- catechol degradation to beta-ketoadipate: 1, 1
- superpathway of phospholipid biosynthesis I (bacteria): 1, 2
- Ascorbate and aldarate metabolism: 1, 1
- Transport, periplasmatic: 1, 1
- 1,3-propanediol biosynthesis (engineered): 1, 2
- superoxide radicals degradation: 1, 2
- TCA cycle VII (acetate-producers): 1, 1
- Oxidoreduction of electron transfer metabolites: 1, 14
- rubber biosynthesis: 1, 1
- Lipids: 1, 2
- heterolactic fermentation: 1, 2
- ATP biosynthesis: 1, 6
- Butanoate metabolism: 1, 5
- superpathway of methylglyoxal degradation: 1, 2
- enterobacterial common antigen biosynthesis: 1, 1
- pyruvate fermentation to hexanol (engineered): 1, 2
- Carbon fixation pathways in prokaryotes: 1, 4
- superpathway of cytosolic glycolysis (plants), pyruvate dehydrogenase and TCA cycle: 1, 3
- Styrene degradation: 1, 2
- trehalose biosynthesis I: 1, 1
- Nucleotide Metabolism: 1, 1
- superpathway of histidine, purine, and pyrimidine biosynthesis: 1, 1
- Transport, Outer Membrane Porin: 1, 2
- sedoheptulose bisphosphate bypass: 1, 2
- Alternate Carbon: 1, 1
- pentose phosphate pathway (oxidative branch) I: 1, 1
- Fatty acid activation: 1, 5
- Fatty acid synthesis: 1, 0
- Teichoic acid biosynthesis: 1, 0
- trehalose degradation III: 1, 0
- Threonine and Lysine Metabolism: 1, 0
- L-lysine biosynthesis I: 1, 0

Biomass reaction GramNegativeBiomass auto biomass: 35.5403 H2O + 40.1102 ATP + 0.00309647 NAD + 0.00309647 NADP + 0.00309647 CoA + 0.00309647 FAD + 0.00309647 Pyridoxal phosphate + 0.00309647 S-Adenosyl-L-methionine + 0.219088 L-Glutamate + 0.00309647 Heme + 0.00309647 Mn2+ + 0.50987 Glycine + 0.00309647 Zn2+ + 0.427934 L-Alanine + 0.135407 GTP + 0.285438 L-Lysine + 0.200831 L-Aspartate + 0.00309647 GSH + 0.00309647 Sulfate + 0.246697 L-Arginine + 0.0841036 CTP + 0.219088 L-Glutamine + 0.179456 L-Serine + 0.00309647 TPP + 0.00309647 Cu2+ + 0.127801 L-Methionine + 0.0908319 UTP + 0.00309647 Ca2+ + 0.0472019 L-Tryptophan + 0.154519 L-Phenylalanine + 0.120677 L-Tyrosine + 0.0761465 L-Cysteine + 0.00309647 Tetrahydrofolate + 0.00309647 Cl- + 0.375389 L-Leucine + 0.0185855 dATP + 0.00309647 Putrescine + 0.0792636 L-Histidine + 0.184355 L-Proline + 0.200831 L-Asparagine + 0.00309647 Co2+ + 0.352233 L-Valine + 0.211073 L-Threonine + 0.00309647 Calomide + 0.00309647 10-Formyltetrahydrofolate + 0.00309647 K+ + 0.00309647 Riboflavin + 0.0134585 dGTP + 0.00309647 Mg + 0.00309647 Spermidine + 0.241799 L-Isoleucine + 0.00309647 5-Methyltetrahydrofolate + 0.0134585 dCTP + 0.0185855 TTP + 0.00309647 Siroheme + 0.0250106 Bactoprenyl diphosphate + 0.00309647 Fe2+ + 0.00309647 fe3 + 0.00309647 ACP + 0.00309647 2-Demethylmenaquinone 8 + 0.0250106 core oligosaccharide lipid A + 0.00309647 Menaquinone 8 + 0.010648 phosphatidylethanolamine dioctadecanoyl + 0.010648 Phosphatidylglycerol dioctadecanoyl + 0.00309647 Ubiquinone-8 + 0.0250106 Peptidoglycan polymer (n subunits) + 0.010648 Diisoheptadecanoylphosphatidylethanolamine + 0.010648 Dianteisoheptadecanoylphosphatidylethanolamine + 0.010648 Diisoheptadecanoylphosphatidylglycerol + 0.010648 Dianteisoheptadecanoylphosphatidylglycerol + 0.010648 Stearoylcardiolipin (B. subtilis) + 0.010648 Isoheptadecanoylcardiolipin (B. subtilis) + 0.010648 Anteisoheptadecanoylcardiolipin (B. subtilis) + Protein biosynthesis + DNA replication + RNA transcription => 40 ADP + 39.9969 Phosphate + 0.484606 PPi + 40 H+ + 0.00309647 Dimethylbenzimidazole + 0.00309647 Cobinamide + Biomass + 0.00309647 apo-ACP + 0.0250106 Peptidoglycan polymer (n-1 subunits)